One subsystem of P3_A8 (Mvgnu/glyclact), a genome-scale metabolic model of an organism or community that the file does not name: 14 reactions and 12 genes.
The model file names no subsystems; reactions are grouped by the subsystem or pathway that their identifiers have in BiGG, VMH, KEGG or MetaCyc, so a group may be only a fragment of its pathway.

reaction | equation | compartment | EC | gene rule | PMID
3  nucleotidase  3  AMP | 3 AMP + H2O ⇌ Adenosine + Phosphate | cytosol | 3.1.3.6 | LAMEPOGC_04898 | -
3  nucleotidase  3  UMP | 3 UMP + H2O ⇌ Phosphate + Uridine | cytosol | 3.1.3.6 | LAMEPOGC_01496 or LAMEPOGC_04898 | -
3  nucleotidase  3  cMP | 3 CMP + H2O ⇌ Cytidine + Phosphate | cytosol | 3.1.3.6 | LAMEPOGC_01496 or LAMEPOGC_04898 | -
3  nucleotidase  guanosine 3  phosphate | Guanosine 3 phosphate + H2O ⇌ Guanosine + Phosphate | cytosol | 3.1.3.6 | LAMEPOGC_01496 or LAMEPOGC_04898 | -
Deoxycytidine kinase | ATP + Deoxycytidine → ADP + DCMP + H+ | cytosol | 2.7.1.145, 2.7.1.213, 2.7.1.74 | LAMEPOGC_01313 or LAMEPOGC_05877 | -
Deoxyinosine kinase | ATP + Deoxyinosine → ADP + DIMP C10H12N4O7P + H+ | cytosol | - | LAMEPOGC_01312 | -
NAD kinase  GTP | GTP + NAD+ → GDP + H+ + NADP+ | cytosol | 2.7.1.23 | LAMEPOGC_02683 | -
NAD kinase  dATP | DATP + NAD+ → DADP + H+ + NADP+ | cytosol | 2.7.1.23 | LAMEPOGC_02683 | -
NAD kinase  dGTP | DGTP + NAD+ → DGDP + H+ + NADP+ | cytosol | 2.7.1.23 | LAMEPOGC_02683 | -
NAD kinase  dCTP | DCTP + NAD+ → DCDP + H+ + NADP+ | cytosol | 2.7.1.23 | LAMEPOGC_02683 | -
NAD kinase  dTTP | DTTP + NAD+ → DTDP + H+ + NADP+ | cytosol | 2.7.1.23 | LAMEPOGC_02683 | -
Phosphoribosylformylglycinamidine synthase | ATP + N2-Formyl-N1-(5-phospho-D-ribosyl)glycinamide + L-Glutamine + H2O → ADP + 2-(Formamido)-N1-(5-phospho-D-ribosyl)acetamidine + L-Glutamate + 2 H+ + Phosphate | cytosol | 6.3.5.3 | LAMEPOGC_05627 and LAMEPOGC_05628 and LAMEPOGC_05629 | -
Phosphoribosylaminoimidazole synthetase | ATP + 2-(Formamido)-N1-(5-phospho-D-ribosyl)acetamidine → ADP + 5-amino-1-(5-phospho-D-ribosyl)imidazole + H+ + Phosphate | cytosol | 6.3.3.1 | LAMEPOGC_05625 | -
Uricase | 2 H2O + O2 + Urate → Allantoin + CO2 + Hydrogen peroxide | cytosol | 1.7.3.3 | LAMEPOGC_01127 or LAMEPOGC_01128 | -

Genes: LAMEPOGC_04898, LAMEPOGC_01496, LAMEPOGC_01313, LAMEPOGC_05877, LAMEPOGC_01312, LAMEPOGC_02683, LAMEPOGC_05625, LAMEPOGC_05627, LAMEPOGC_05628, LAMEPOGC_05629, LAMEPOGC_01127, LAMEPOGC_01128

Subsystem: Nucleotides and nucleic acids